glycolysis I (from glucose 6-phosphate) in an organism or community that the file does not name
Subsystem of B_producta (DriesClose/Validation-PaRMMoSaHN), a genome-scale metabolic model of an organism or community that the file does not name. It holds 43 reactions and 16 genes.

reaction | equation | compartment | EC | gene rule | PMID
2-phospho-D-glycerate hydro-lyase (phosphoenolpyruvate-forming) | 2-Phospho-D-glycerate <=> H2O + Phosphoenolpyruvate | cytosol | 4.2.1.11 | OCPOBL_03835 | -
ATP:pyruvate 2-O-phosphotransferase | H+ + ADP + Phosphoenolpyruvate => Pyruvate + ATP | cytosol | 2.7.1.40 | OCPOBL_28815 | -
ATP:pyruvate,water phosphotransferase | H2O + Pyruvate + ATP => Phosphate + 3 H+ + AMP + Phosphoenolpyruvate | cytosol | 2.7.9.2 | - | -
GTP:pyruvate 2-O-phosphotransferase | H+ + Phosphoenolpyruvate + GDP => Pyruvate + GTP | cytosol | 2.7.1.40 | OCPOBL_28815 | -
CTP:pyruvate 2-O-phosphotransferase | H+ + Phosphoenolpyruvate + CDP => Pyruvate + CTP | cytosol | 2.7.1.40 | OCPOBL_28815 | -
CTP:D-fructose-6-phosphate 1-phosphotransferase | CTP + D-fructose-6-phosphate => H+ + CDP + D-fructose-1,6-bisphosphate | cytosol | 2.7.1.11 | OCPOBL_20370 or OCPOBL_22900 | -
D-Fructose-1,6-bisphosphate 1-phosphohydrolase | H2O + D-fructose-1,6-bisphosphate => Phosphate + D-fructose-6-phosphate | cytosol | 3.1.3.11 | OCPOBL_10690 | -
ATP:D-fructose-6-phosphate 1-phosphotransferase | ATP + D-fructose-6-phosphate => H+ + ADP + D-fructose-1,6-bisphosphate | cytosol | 2.7.1.11 | OCPOBL_20370 or OCPOBL_22900 | -
D-fructose-1,6-bisphosphate D-glyceraldehyde-3-phosphate-lyase (glycerone-phosphate-forming) | D-fructose-1,6-bisphosphate <=> Glycerone-phosphate + Glyceraldehyde3-phosphate | cytosol | 4.1.2.13, 4.1.2.7 | OCPOBL_10280 or OCPOBL_11125 or OCPOBL_14685 or OCPOBL_21585 | -
D-glyceraldehyde-3-phosphate aldose-ketose-isomerase | Glyceraldehyde3-phosphate <=> Glycerone-phosphate | cytosol | 5.3.1.1 | OCPOBL_03765 | -
Sedoheptulose 1,7-bisphosphate D-glyceraldehyde-3-phosphate-lyase | Sedoheptulose 1,7-bisphosphate <=> Glycerone-phosphate + D-Erythrose4-phosphate | cytosol | 4.1.2.13, 4.1.2.7 | OCPOBL_10280 or OCPOBL_11125 or OCPOBL_14685 or OCPOBL_21585 | -
D-Fructose 1-phosphate D-glyceraldehyde-3-phosphate-lyase | D-fructose-1-phosphate <=> Glycerone-phosphate + D-Glyceraldehyde | cytosol | 4.1.2.13, 4.1.2.7 | OCPOBL_10280 or OCPOBL_11125 or OCPOBL_14685 or OCPOBL_21585 | -
beta-D-fructose-1,6-bisphosphate D-glyceraldehyde-3-phosphate-lyase (glycerone-phosphate-forming) | 1,6-di-O-phosphonato-beta-D-fructofuranose <=> Glycerone-phosphate + Glyceraldehyde3-phosphate | cytosol | 4.1.2.13, 4.1.2.7 | OCPOBL_10280 or OCPOBL_11125 or OCPOBL_14685 or OCPOBL_21585 | -
D-Glyceraldehyde-3-phosphate:NAD+ oxidoreductase(phosphorylating) | Phosphate + NAD + Glyceraldehyde3-phosphate <=> H+ + NADH + 1,3-Bisphospho-D-glycerate | cytosol | 1.2.1.12 | OCPOBL_03755 | -
ATP:3-phospho-D-glycerate 1-phosphotransferase | ATP + 3-Phosphoglycerate <=> ADP + 1,3-Bisphospho-D-glycerate | cytosol | 2.7.2.3 | OCPOBL_03760 | -
UTP:D-fructose-6-phosphate 1-phosphotransferase | UTP + D-fructose-6-phosphate => H+ + UDP + D-fructose-1,6-bisphosphate | cytosol | 2.7.1.11 | OCPOBL_20370 or OCPOBL_22900 | -
ITP:D-fructose-6-phosphate 1-phosphotransferase | ITP + D-fructose-6-phosphate => H+ + IDP + D-fructose-1,6-bisphosphate | cytosol | 2.7.1.11 | OCPOBL_20370 or OCPOBL_22900 | -
ITP:pyruvate 2-O-phosphotransferase | H+ + Phosphoenolpyruvate + IDP => Pyruvate + ITP | cytosol | 2.7.1.40 | OCPOBL_28815 | -
ITP:Sedoheptulose 7-phosphate 1-phosphotransferase | ITP + Sedoheptulose7-phosphate => H+ + IDP + Sedoheptulose 1,7-bisphosphate | cytosol | 2.7.1.11 | OCPOBL_20370 or OCPOBL_22900 | -
ITP:D-Tagatose 6-phosphate 1-phosphotransferase | ITP + D-Tagatose 6-phosphate => H+ + IDP + D-Tagatose 1,6-biphosphate | cytosol | 2.7.1.11 | OCPOBL_20370 or OCPOBL_22900 | -
ITP:D-fructose-6-phosphate 1-phosphotransferase | ITP + 6-O-phosphonato-beta-D-fructofuranose => H+ + IDP + 1,6-di-O-phosphonato-beta-D-fructofuranose | cytosol | 2.7.1.11 | OCPOBL_20370 or OCPOBL_22900 | -
beta-D-Fructose 1,6-bisphosphate 1-phosphohydrolase | H2O + 1,6-di-O-phosphonato-beta-D-fructofuranose => Phosphate + 6-O-phosphonato-beta-D-fructofuranose | cytosol | 3.1.3.11 | OCPOBL_10690 | -
CTP:D-fructose-6-phosphate 1-phosphotransferase | CTP + 6-O-phosphonato-beta-D-fructofuranose => H+ + CDP + 1,6-di-O-phosphonato-beta-D-fructofuranose | cytosol | 2.7.1.11 | OCPOBL_20370 or OCPOBL_22900 | -
Fructose-bisphosphatase | H2O + 1,6-di-O-phosphonato-beta-D-fructofuranose => Phosphate + D-fructose-6-phosphate | cytosol | 3.1.3.11 | OCPOBL_10690 | -
D-glucose-6-phosphate aldose-ketose-isomerase | D-glucose-6-phosphate <=> D-fructose-6-phosphate | cytosol | 5.3.1.9 | OCPOBL_16605 or OCPOBL_20340 | -
beta-D-Glucose 6-phosphate ketol-isomerase | beta-D-Glucose 6-phosphate <=> D-fructose-6-phosphate | cytosol | 5.3.1.9 | OCPOBL_16605 or OCPOBL_20340 | -
UTP:D-fructose-6-phosphate 1-phosphotransferase | UTP + 6-O-phosphonato-beta-D-fructofuranose => H+ + UDP + 1,6-di-O-phosphonato-beta-D-fructofuranose | cytosol | 2.7.1.11 | OCPOBL_20370 or OCPOBL_22900 | -
alpha-D-Glucose 6-phosphate ketol-isomerase | 6-O-phosphonato-alpha-D-glucopyranose <=> 6-O-phosphonato-beta-D-fructofuranose | cytosol | 5.3.1.9 | OCPOBL_16605 or OCPOBL_20340 | -
ATP:D-fructose-6-phosphate 1-phosphotransferase | ATP + 6-O-phosphonato-beta-D-fructofuranose => H+ + ADP + 1,6-di-O-phosphonato-beta-D-fructofuranose | cytosol | 2.7.1.11 | OCPOBL_20370 or OCPOBL_22900 | -
CTP:Sedoheptulose 7-phosphate 1-phosphotransferase | CTP + Sedoheptulose7-phosphate => H+ + CDP + Sedoheptulose 1,7-bisphosphate | cytosol | 2.7.1.11 | OCPOBL_20370 or OCPOBL_22900 | -
CTP:D-Tagatose 6-phosphate 1-phosphotransferase | CTP + D-Tagatose 6-phosphate => H+ + CDP + D-Tagatose 1,6-biphosphate | cytosol | 2.7.1.11 | OCPOBL_20370 or OCPOBL_22900 | -
UTP:pyruvate 2-O-phosphotransferase | H+ + UDP + Phosphoenolpyruvate => Pyruvate + UTP | cytosol | 2.7.1.40 | OCPOBL_28815 | -
UTP:Sedoheptulose 7-phosphate 1-phosphotransferase | UTP + Sedoheptulose7-phosphate => H+ + UDP + Sedoheptulose 1,7-bisphosphate | cytosol | 2.7.1.11 | OCPOBL_20370 or OCPOBL_22900 | -
UTP:D-Tagatose 6-phosphate 1-phosphotransferase | UTP + D-Tagatose 6-phosphate => H+ + UDP + D-Tagatose 1,6-biphosphate | cytosol | 2.7.1.11 | OCPOBL_20370 or OCPOBL_22900 | -
dATP:pyruvate 2-O-phosphotransferase | H+ + Phosphoenolpyruvate + dADP => Pyruvate + dATP | cytosol | 2.7.1.40 | OCPOBL_28815 | -
dGTP:pyruvate 2-O-phosphotransferase | H+ + Phosphoenolpyruvate + dGDP => Pyruvate + dGTP | cytosol | 2.7.1.40 | OCPOBL_28815 | -
NTP:pyruvate O2-phosphotransferase | H+ + Phosphoenolpyruvate + NDP => Pyruvate + NTP | cytosol | 2.7.1.40 | OCPOBL_28815 | -
2,3-bisphospho-D-glycerate 2-phosphohydrolase | H2O + DPG => Phosphate + 2 H+ + 3-Phosphoglycerate | cytosol | 5.4.2.11, 3.1.3.13 | - | -
2-Phospho-D-glycerate 2,3-phosphomutase | 2-Phospho-D-glycerate <=> 3-Phosphoglycerate | cytosol | 5.4.2.12 | OCPOBL_03795 | -
ATP:Sedoheptulose 7-phosphate 1-phosphotransferase | ATP + Sedoheptulose7-phosphate => H+ + ADP + Sedoheptulose 1,7-bisphosphate | cytosol | 2.7.1.11 | OCPOBL_20370 or OCPOBL_22900 | -
alpha-D-Glucose 6-phosphate ketol-isomerase | D-glucose-6-phosphate <=> beta-D-Glucose 6-phosphate | cytosol | 5.3.1.9 | OCPOBL_16605 or OCPOBL_20340 | -
ATP:D-tagatose-6-phosphate 1-phosphotransferase | ATP + D-Tagatose 6-phosphate => H+ + ADP + D-Tagatose 1,6-biphosphate | cytosol | 2.7.1.11 | OCPOBL_17685 or OCPOBL_20370 or OCPOBL_22900 | -
3-Phospho-D-erythronate hydro-lyase | 3-Phospho-D-erythronate <=> H2O + Phosphoenol-4-deoxy-3-tetrulosonate | cytosol | 4.2.1.11 | OCPOBL_03835 | -